Phenylalanine, tyrosine and tryptophan biosynthesis in Lacticaseibacillus rhamnosus ATCC 8530
Subsystem of Lactobacillus rhamnosus ATCC 8530 (Tjmoutinho/Lactobacillus), a genome-scale metabolic model of Lacticaseibacillus rhamnosus ATCC 8530. It holds 6 reactions and 7 genes.
The model file names no subsystems; reactions are grouped by the subsystem or pathway that their identifiers have in BiGG, VMH, KEGG or MetaCyc, so a group may be only a fragment of its pathway.

- Oxaloacetate + Pretyrosine <=> L-Aspartate + Prephenate in the cytosol. L-arogenate:2-oxoglutarate aminotransferase (EC 2.6.1.57, 2.6.1.78), encoded by 1088720_._3_._peg_._2088 or 1088720_._3_._peg_._803.
- Anthranilate + PRPP => PPi + H+ + N-5-phosphoribosyl-anthranilate in the cytosol. N-(5-Phospho-D-ribosyl)anthranilate:pyrophosphate phosphoribosyl-transferase (EC 2.4.2.18), encoded by 1088720_._3_._peg_._92.
- N-5-phosphoribosyl-anthranilate <=> 1-(2-carboxyphenylamino)-1-deoxyribulose 5-phosphate in the cytosol. N-(5-Phospho-beta-D-ribosyl)anthranilate ketol-isomerase (EC 5.3.1.24), encoded by 1088720_._3_._peg_._90.
- H+ + 1-(2-carboxyphenylamino)-1-deoxyribulose 5-phosphate => H2O + CO2 + Indoleglycerol phosphate in the cytosol. 1-(2-Carboxyphenylamino)-1-deoxy-D-ribulose-5-phosphate carboxy-lyase(cyclizing) (EC 4.1.1.48), encoded by 1088720_._3_._peg_._91.
- Indoleglycerol phosphate <=> Glyceraldehyde3-phosphate + indol in the cytosol. (1S,2R)-1-C-(indol-3-yl)glycerol 3-phosphate D-glyceraldehyde-3-phosphate-lyase (EC 4.1.2.8, 4.2.1.20), encoded by 1088720_._3_._peg_._88 and 1088720_._3_._peg_._89.
- L-Serine + indol => H2O + L-Tryptophan in the cytosol. L-serine hydro-lyase (adding indole; L-tryptophan-forming) (EC 4.2.1.122, 4.2.1.20), encoded by 1088720_._3_._peg_._88 and 1088720_._3_._peg_._89.

Genes: 1088720_._3_._peg_._88, 1088720_._3_._peg_._89, 1088720_._3_._peg_._2088, 1088720_._3_._peg_._803, 1088720_._3_._peg_._90, 1088720_._3_._peg_._92, 1088720_._3_._peg_._91